Galactose metabolism in Ligilactobacillus salivarius
Subsystem of Lactobacillus salivarius ACS-116-V-Col5a (Tjmoutinho/Lactobacillus), a genome-scale metabolic model of Ligilactobacillus salivarius. It holds 13 reactions and 16 genes.
The model file names no subsystems; reactions are grouped by the subsystem or pathway that their identifiers have in BiGG, VMH, KEGG or MetaCyc, so a group may be only a fragment of its pathway.

- UDP-glucose <=> UDP-galactose in the cytosol. UDPglucose 4-epimerase (EC 5.1.3.2), encoded by 768728_._4_._peg_._1205 or 768728_._4_._peg_._167 or 768728_._4_._peg_._1732.
- UDP-galactose <=> UDP-D-galacto-1,4-furanose in the cytosol. UDP-D-galactopyranose furanomutase (EC 5.4.99.9), encoded by 768728_._4_._peg_._977.
- UTP + D-Galactose 1-phosphate <=> PPi + UDP-galactose in the cytosol. UTP:alpha-D-galactose-1-phosphate uridylyltransferase (EC 2.7.7.10), encoded by 768728_._4_._peg_._1113 or 768728_._4_._peg_._1733.
- NAD + Galactitol 1-phosphate <=> NADH + H+ + D-Tagatose 6-phosphate in the cytosol. Galactitol-1-phosphate:NAD oxidoreductase (EC 1.1.1.-, 1.1.1.251), encoded by (768728_._4_._peg_._1228 or 768728_._4_._peg_._1229) or (768728_._4_._peg_._1228 or 768728_._4_._peg_._1229).
- UTP + D-Tagatose 6-phosphate <=> UDP + H+ + D-Tagatose 1,6-biphosphate in the cytosol. UTP:D-Tagatose 6-phosphate 1-phosphotransferase (EC 2.7.1.11), encoded by 768728_._4_._peg_._1749 or 768728_._4_._peg_._471.
- CTP + D-Tagatose 6-phosphate <=> H+ + CDP + D-Tagatose 1,6-biphosphate in the cytosol. CTP:D-Tagatose 6-phosphate 1-phosphotransferase (EC 2.7.1.11), encoded by 768728_._4_._peg_._1749 or 768728_._4_._peg_._471.
- ATP + D-Tagatose 6-phosphate <=> ADP + H+ + D-Tagatose 1,6-biphosphate in the cytosol. ATP:D-tagatose-6-phosphate 1-phosphotransferase (EC 2.7.1.11, 2.7.1.144, 2.7.1.56), encoded by 768728_._4_._peg_._905 or 768728_._4_._peg_._1882 or (768728_._4_._peg_._1749 or 768728_._4_._peg_._471) or 768728_._4_._peg_._1731.
- ITP + D-Tagatose 6-phosphate <=> H+ + IDP + D-Tagatose 1,6-biphosphate in the cytosol. ITP:D-Tagatose 6-phosphate 1-phosphotransferase (EC 2.7.1.11), encoded by 768728_._4_._peg_._1749 or 768728_._4_._peg_._471.
- H2O + Stachyose => Galactose + Melitose in the cytosol. a-galactosidase (stachyose) (EC 3.2.1.22), encoded by 768728_._4_._peg_._1734 or 768728_._4_._peg_._413 or 768728_._4_._peg_._414.
- H2O + Melibiose <=> D-Glucose + Galactose in the cytosol. melibiose galactohydrolase (EC 3.2.1.22), encoded by 768728_._4_._peg_._1734 or 768728_._4_._peg_._413 or 768728_._4_._peg_._414.
- ATP + Galactose <=> ADP + H+ + D-Galactose 1-phosphate in the cytosol. ATP:D-galactose 1-phosphotransferase (EC 2.7.1.6), encoded by 768728_._4_._peg_._1731.
- H2O + Melitose => Sucrose + Galactose in the cytosol. Raffinose galactohydrolase (EC 3.2.1.22), encoded by 768728_._4_._peg_._1734 or 768728_._4_._peg_._413 or 768728_._4_._peg_._414.
- H2O + Manninotriose => Galactose + Melibiose in the cytosol. rxn03838 (EC 3.2.1.22), encoded by 768728_._4_._peg_._1734 or 768728_._4_._peg_._413 or 768728_._4_._peg_._414.

Genes: 768728_._4_._peg_._1749, 768728_._4_._peg_._471, 768728_._4_._peg_._905, 768728_._4_._peg_._1882, 768728_._4_._peg_._1731, 768728_._4_._peg_._1205, 768728_._4_._peg_._167, 768728_._4_._peg_._1732, 768728_._4_._peg_._977, 768728_._4_._peg_._1734, 768728_._4_._peg_._413, 768728_._4_._peg_._414, 768728_._4_._peg_._1228, 768728_._4_._peg_._1229, 768728_._4_._peg_._1113, 768728_._4_._peg_._1733